Histidine metabolism in an organism or community that the file does not name
Subsystem of SRR9275506.asm1 (Gibbons-Lab/2021_microbiome_course_data), a genome-scale metabolic model of an organism or community that the file does not name. It holds 14 reactions and 11 genes.
The model file names no subsystems; reactions are grouped by the subsystem or pathway that their identifiers have in BiGG, VMH, KEGG or MetaCyc, so a group may be only a fragment of its pathway.

reaction | equation | compartment | EC | gene rule | PMID
ALLTAHr: Allantoate amidinohydrolase  reversible | Allantoate + H2O <-> (-)-Ureidoglycolate + Urea | cytosol | 3.5.3.4 | - | -
PRPPS: Phosphoribosylpyrophosphate synthetase | ATP + Alpha-D-Ribose 5-phosphate <-> AMP + H+ + 5-Phospho-alpha-D-ribose 1-diphosphate | cytosol | 2.7.6.1 | k141_28_164 or k141_47_26 | -
ATPPRT: ATP phosphoribosyltransferase | ATP + 5-Phospho-alpha-D-ribose 1-diphosphate -> Diphosphate + 1-(5-Phosphoribosyl)-ATP | cytosol | 2.4.2.17 | k141_33_17 | -
PRATPP: Phosphoribosyl-ATP pyrophosphatase | H2O + 1-(5-Phosphoribosyl)-ATP -> H+ + Diphosphate + 1-(5-Phosphoribosyl)-AMP | cytosol | 3.6.1.31 | k141_33_18 or k141_33_24 or k141_35_71 | -
PRAMPC: Phosphoribosyl-AMP cyclohydrolase | H2O + 1-(5-Phosphoribosyl)-AMP -> 1-(5-Phosphoribosyl)-5-[(5-phosphoribosylamino)methylideneamino]imidazole-4-carboxamide | cytosol | 3.5.4.19 | k141_33_24 or k141_35_71 | -
PRMICI: 1-(5-phosphoribosyl)-5-[(5-phosphoribosylamino)methylideneamino)imidazole-4-carboxamide isomerase | 1-(5-Phosphoribosyl)-5-[(5-phosphoribosylamino)methylideneamino]imidazole-4-carboxamide <-> 5-[(5-phospho-1-deoxyribulos-1-ylamino)methylideneamino]-1-(5-phosphoribosyl)imidazole-4-carboxamide | cytosol | 5.3.1.16 | k141_33_25 or k141_35_76 | -
IG3PS: Imidazole-glycerol-3-phosphate synthase | L-Glutamine + 5-[(5-phospho-1-deoxyribulos-1-ylamino)methylideneamino]-1-(5-phosphoribosyl)imidazole-4-carboxamide -> 5-Amino-1-(5-Phospho-D-ribosyl)imidazole-4-carboxamide + D-erythro-1-(Imidazol-4-yl)glycerol 3-phosphate + L-Glutamate + H+ | cytosol | 2.4.2.-, 4.1.3.- | k141_33_25 or (k141_33_25 and k141_35_75) | -
IGPDH: Imidazoleglycerol-phosphate dehydratase | D-erythro-1-(Imidazol-4-yl)glycerol 3-phosphate -> H2O + 3-(Imidazol-4-yl)-2-oxopropyl phosphate | cytosol | 4.2.1.19 | k141_35_73 | -
HSTPT: Histidinol-phosphate transaminase | L-Glutamate + 3-(Imidazol-4-yl)-2-oxopropyl phosphate -> 2-Oxoglutarate + L-Histidinol phosphate | cytosol | 2.6.1.9 | k141_35_72 | -
HISTP: Histidinol-phosphatase | H2O + L-Histidinol phosphate -> L-Histidinol + Phosphate | cytosol | 3.1.3.15 | k141_35_73 | -
HDH: Histidinol dehydrogenase, cytosol | H2O + L-Histidinol + 2 NAD+ -> 3 H+ + L-Histidine + 2 NADH | cytosol | 1.1.1.23 | k141_35_71 | -
HISTD: Histidinol dehydrogenase | H2O + L-Histidinol + 2 NAD+ -> 3 H+ + L-Histidine + 2 NADH | cytosol | 1.1.1.23 | k141_35_71 | -
HISTDa: Histidinol dehydrogenase step (Histidinal forming) | L-Histidinol + NAD+ <-> H+ + L-histidinal + NADH | cytosol | - | k141_35_71 | -
HISTDb: Histidinol dehydrogenase (histidine forming) | H2O + L-histidinal + NAD+ -> 2 H+ + L-Histidine + NADH | cytosol | - | k141_35_71 | -

Genes: k141_33_17, k141_35_71, k141_35_73, k141_35_72, k141_33_25, k141_35_75, k141_33_24, k141_33_18, k141_35_76, k141_28_164, k141_47_26